Path2Models BMID000000141590: Pantothenate and CoA biosynthesis
Organism: Bacillus anthracis str. 'Ames Ancestor'
19 reactions and 18 genes.
The model assigns no subsystems; reactions are grouped by the KEGG pathway of their KEGG reaction, so a group may be only a fragment of its pathway. Arrows are two-way because the pipeline did not curate directions.

reaction | equation | compartment | EC | gene rule | PMID
pyruvate:pyruvate acetaldehydetransferase (decarboxylating) | H(+) + 2 pyruvate ⇌ CO(2) + 2-acetyllactate | intracellular | 2.2.1.6, 4.1.3.18 | alsS or ilvB or ilvN or ilvB | -
2,3-Dihydroxy-3-methylbutanoate:NADP+ oxidoreductase (isomerizing) | H(+) + 2-acetyllactate + NADPH ⇌ NADP(+) + 2,3-dihydroxy-3-methylbutanoate | intracellular | 1.1.1.86 | ilvC or ilvC | -
2,3-Dihydroxy-3-methylbutanoate hydro-lyase | 2,3-dihydroxy-3-methylbutanoate ⇌ H2O + 3-methyl-2-oxobutanoate | intracellular | 4.2.1.9 | ilvD | -
L-Valine:2-oxoglutarate aminotransferase | 3-methyl-2-oxobutanoate + L-glutamate ⇌ L-valine zwitterion + 2-oxoglutarate | intracellular | 2.6.1.42, 2.6.1.6 | ilvE or ilvE or GBAA_RS21315 | -
5,10-Methylenetetrahydrofolate:3-methyl-2-oxobutanoate hydroxymethyltransferase | (6R)-5,10-methylenetetrahydrofolate + H2O + 3-methyl-2-oxobutanoate ⇌ (6S)-5,6,7,8-tetrahydrofolate + 2-dehydropantoate | intracellular | 2.1.2.11 | panB | -
(R)-Pantoate:NADP+ 2-oxidoreductase | H(+) + NADPH + 2-dehydropantoate ⇌ NADP(+) + (R)-pantoate | intracellular | 1.1.1.169 | panE or panE | -
(R)-Pantoate:beta-alanine ligase (AMP-forming) | H(+) + diphosphate(3-) + AMP + (R)-pantothenate ⇌ beta-alanine zwitterion + ATP + (R)-pantoate | intracellular | 6.3.2.1 | panC | -
L-aspartate 1-carboxy-lyase (beta-alanine-forming) | H(+) + L-aspartate(1-) ⇌ CO(2) + beta-alanine zwitterion | intracellular | 4.1.1.11, 4.1.1.15 | panD | -
Pantothenate amidohydrolase | H2O + (R)-pantothenate ⇌ beta-alanine zwitterion + (R)-pantoate | intracellular | 3.5.1.22 | panC | -
N-[(R)-4'-Phosphopantothenoyl]-L-cysteine carboxy-lyase | H(+) + N-[(R)-4-phosphonatopantothenoyl]-L-cysteinate ⇌ CO(2) + D-pantetheine 4'-phosphate | intracellular | 4.1.1.36 | coaBC | -
ATP:pantothenate 4'-phosphotransferase | H(+) + D-pantetheine 4'-phosphate + ADP ⇌ pantetheine + ATP | intracellular | 2.7.1.33, 2.7.1.34 | GBAA_RS00385 or coaW | -
ATP:pantetheine-4'-phosphate adenylyltransferase | H(+) + ATP + D-pantetheine 4'-phosphate ⇌ diphosphate(3-) + 3'-dephospho-CoA(2-) | intracellular | 2.7.7.3 | coaD | -
ATP:dephospho-CoA 3'-phosphotransferase | H(+) + CoA + ADP ⇌ ATP + 3'-dephospho-CoA(2-) | intracellular | 2.7.1.24 | coaE | -
Dephospho-CoA nucleotidohydrolase | H2O + 3'-dephospho-CoA(2-) ⇌ 2 H(+) + AMP + D-pantetheine 4'-phosphate | intracellular | 3.6.1.9 | coaD | -
(R)-4'-Phosphopantothenate:L-cysteine ligase | H(+) + diphosphate(3-) + AMP + N-[(R)-4-phosphonatopantothenoyl]-L-cysteinate ⇌ ATP + (R)-4'-phosphopantothenate + L-cysteine zwitterion | intracellular | 6.3.2.5 | coaBC | -
(R)-4'-Phosphopantothenate:L-cysteine ligase | (R)-4'-phosphopantothenate + L-cysteine zwitterion + CTP(3-) ⇌ H(+) + diphosphate(3-) + CMP + N-[(R)-4-phosphonatopantothenoyl]-L-cysteinate | intracellular | 6.3.2.5 | coaBC | -
ATP:pantothenate 4'-phosphotransferase | H(+) + N-[(R)-4-phosphonatopantothenoyl]-L-cysteinate + ADP ⇌ ATP + N-[(R)-pantothenoyl]-L-cysteinate | intracellular | 2.7.1.33 | GBAA_RS00385 or coaW | -
ATP:pantothenate 4'-phosphotransferase | H(+) + (R)-4'-phosphopantothenate + ADP ⇌ ATP + (R)-pantothenate | intracellular | 2.7.1.33 | GBAA_RS00385 or coaW | -
CoA:apo-[acyl-carrier-protein] pantetheinephosphotransferase | CoA + apo-[acyl-carrier protein] ⇌ adenosine 3',5'-bisphosphate + holo-[acyl-carrier protein] | intracellular | 2.7.8.-, 2.7.8.7 | acpS or sfp | -

Genes: ilvE, GBAA_RS21315, ilvD, alsS, ilvB, ilvN, panC, panD, coaE, acpS, sfp, GBAA_RS00385, coaW, coaBC, panE, panB, ilvC, coaD